Bacteroides_thetaiotaomicron_VPI_5482.mat&Lactobacillus_plantarum_JDM1.mat (Aruldoss-Immanuel/Community_model): Folate metabolism
Organism: Bacteroides thetaiotaomicron
51 reactions and 38 genes.

1. 4-amino-4-deoxychorismate synthase (ADCS_org1)
   chorismate + L-glutamine -> 4-amino-4-deoxychorismate + L-glutamate(1-)  (c org1)
   Genes: 6666666.58896.peg.810_org1 or 6666666.58896.peg.557_org1 or 6666666.58896.peg.557_org1

2. 4-aminobenzoate synthase (ADCL_org1)
   4-amino-4-deoxychorismate -> 4-Aminobenzoate + H+ + pyruvate  (c org1)
   Genes: 6666666.58896.peg.811_org1

3. dihydropteroate synthase (DHPS_org1)
   2-Amino-4-hydroxy-6-hydroxymethyl-7,8-dihydropteridine + 4-Aminobenzoate -> Dihydropteroate + H2O  (c org1)
   Genes: 6666666.58896.peg.3891_org1

4. dihydrofolate synthase (DHFS_org1)
   ATP + Dihydropteroate + L-glutamate(1-) -> ADP + 7,8-Dihydrofolate + H+ + phosphate  (c org1)
   Genes: 6666666.58896.peg.1420_org1 and 6666666.58896.peg.1420_org1

5. dihydrofolate reductase (DHFOR2_org1)
   7,8-Dihydrofolate + NADP+ <-> Folate + NADPH  (c org1)
   Genes: 6666666.58896.peg.2200_org1 or 6666666.58896.peg.117_org1

6. Dihydrofolate Reductase (DHFR_org1)
   7,8-Dihydrofolate + H+ + NADPH <-> NADP+ + 5,6,7,8-Tetrahydrofolate  (c org1)
   Genes: 6666666.58896.peg.2200_org1 or 6666666.58896.peg.117_org1

7. Folylpolyglutamate Synthetase (FPGS_org1)
   ATP + 4 L-glutamate(1-) + 5,6,7,8-Tetrahydrofolate -> pentaglutamyl folate (THF) + ADP + 3 H2O + H+ + phosphate  (c org1)
   Genes: 6666666.58896.peg.1335_org1

8. TetrahydrofolateL-glutamate gamma-ligase (ADP-forming) (FPGS_tm_org1)
   ATP + L-glutamate(1-) + 5,6,7,8-Tetrahydrofolate -> ADP + H+ + phosphate + Tetrahydrofolyl-[Glu](2)  (c org1)
   Genes: 6666666.58896.peg.1420_org1 and 6666666.58896.peg.1420_org1

9. Formate-Tetrahydrofolate Ligase (FTHFL_org1)
   ATP + Formate + 5,6,7,8-Tetrahydrofolate -> 10-Formyltetrahydrofolate + ADP + phosphate  (c org1)
   Genes: 6666666.58896.peg.776_org1

10. Folylpolyglutamate Synthetase (10Fthf) (FPGS7_org1)
   10-Formyltetrahydrofolate + ATP + 4 L-glutamate(1-) -> 10-formyltetrahydrofolate-[Glu](5) + ADP + 3 H2O + H+ + phosphate  (c org1)
   Genes: 6666666.58896.peg.1420_org1 and 6666666.58896.peg.1420_org1

11. formyltetrahydrofolate deformylase (FTHFD_org1)
   10-Formyltetrahydrofolate + H2O -> Formate + H+ + 5,6,7,8-Tetrahydrofolate  (c org1)
   Genes: 6666666.58896.peg.1468_org1

12. Glutamate formiminotransferase (EC 2.1.2.5) @ Glutamate formyltransferase (GLUFORT_org1)
   5-Formiminotetrahydrofolate + L-glutamate(1-) <-> N-Formimidoyl-L-glutamate + H+ + 5,6,7,8-Tetrahydrofolate  (c org1)
   Genes: 6666666.58896.peg.2881_org1

13. Methenyltetrahydrofolate Cyclohydrolase (MTHFC_org1)
   H2O + 5,10-Methenyltetrahydrofolate <-> 10-Formyltetrahydrofolate + H+  (c org1)
   Genes: (6666666.58896.peg.1714_org1 and 6666666.58896.peg.1714_org1) or 6666666.58896.peg.776_org1

14. dihydropteroate synthase (DHPS2_org1)
   4-Aminobenzoate + 6-hydroxymethyl-dihydropterin pyrophosphate -> Dihydropteroate + Diphosphate  (c org1)
   Genes: 6666666.58896.peg.3644_org1

15. dihydropteroate synthase (FOLD3_org1)
   2-Amino-4-hydroxy-6-hydroxymethyl-7,8-dihydropteridine diphosphate + 4-Aminobenzoate -> Dihydropteroate + Diphosphate  (c org1)
   Genes: 6666666.58896.peg.3891_org1

16. alkaline phosphatase (Dihydroneopterin) (AKP1_org1)
   7,8-dihydroneopterin 3-triphosphate(4-) + 3 H2O -> Dihydroneopterin + 2 H+ + 3 phosphate  (c org1)
   Genes: 6666666.58896.peg.3955_org1 or 6666666.58896.peg.34_org1 or 6666666.58896.peg.4652_org1

17. dihydroneopterin aldolase (DHNPA_org1)
   Dihydroneopterin -> 2-Amino-4-hydroxy-6-hydroxymethyl-7,8-dihydropteridine + glycolaldehyde  (c org1)
   Genes: 6666666.58896.peg.2310_org1

18. 2-amino-4-hydroxy-6-hydroxymethyldihydropteridine diphosphokinase (HPPK_org1)
   2-Amino-4-hydroxy-6-hydroxymethyl-7,8-dihydropteridine + ATP -> 2-Amino-4-hydroxy-6-hydroxymethyl-7,8-dihydropteridine diphosphate + AMP + H+  (c org1)
   Genes: 6666666.58896.peg.3438_org1

19. dihydroneopterin aldolase (DHNPA2_org1)
   Dihydroneopterin -> 6-hydroxymethyl dihydropterin + glycolaldehyde  (c org1)
   Genes: 6666666.58896.peg.2149_org1

20. 6-hydroxymethyl-dihydropterin pyrophosphokinase (HPPK2_org1)
   6-hydroxymethyl dihydropterin + ATP -> 6-hydroxymethyl-dihydropterin pyrophosphate + AMP + H+  (c org1)
   Genes: 6666666.58896.peg.3215_org1 or 6666666.58896.peg.744_org1

21. Meso-diaminopimelate D-dehydrogenase (DAPMDH_org1)
   meso-2,6-Diaminoheptanedioate + H2O + NADP+ <-> H+ + L-2-Amino-6-oxopimelate + NADPH + Ammonium  (c org1)
   Genes: 6666666.58896.peg.2119_org1

22. formimidoyltransferase cyclodeaminase (FTCD_org1)
   5-Formiminotetrahydrofolate + 2 H+ -> 5,10-Methenyltetrahydrofolate + Ammonium  (c org1)

23. Methylenetetrahydrofolate Dehydrogenase (NADP) (MTHFD_org1)
   5,10-Methylenetetrahydrofolate + NADP+ <-> 5,10-Methenyltetrahydrofolate + NADPH  (c org1)
   Genes: 6666666.58896.peg.1714_org1 and 6666666.58896.peg.1714_org1

24. 5-Formethyltetrahydrofolate Cyclo-Ligase (FTHFCL_org1)
   5-formyltetrahydrofolate(2-) + ATP -> ADP + 5,10-Methenyltetrahydrofolate + phosphate  (c org1)
   Genes: 6666666.58896.peg.4544_org1

25. methylenetetrahydrofolate reductase NADPH2 (METFR_org1)
   5-Methyltetrahydrofolate + NADP+ <-> 2 H+ + 5,10-Methylenetetrahydrofolate + NADPH  (c org1)
   Genes: 6666666.58896.peg.4073_org1

26. 5-Methyltetrahydrofolate:NAD+ Oxidoreductase / Ec:1.5.1.20 (r0792_org1)
   5-Methyltetrahydrofolate + NAD+ <-> 2 H+ + 5,10-Methylenetetrahydrofolate + NADH  (c org1)
   Genes: 6666666.58896.peg.4073_org1

27. GTP 7, 8-8, 9-Dihydrolase (r0120_org1)
   GTP + H2O -> Formamidopyrimidine nucleoside triphosphate  (c org1)
   Genes: 6666666.58896.peg.4188_org1

28. Formamidopyrimidine Nucleoside Triphosphate 7, 8-8, 9-Dihydrolase (r0775_org1)
   Formamidopyrimidine nucleoside triphosphate + H2O -> 2,5-Diaminopyrimidine nucleoside triphosphate + Formate + H+  (c org1)
   Genes: 6666666.58896.peg.4188_org1

29. GTP 7, 8-8, 9-Dihydrolase (r0777_org1)
   2,5-Diaminopyrimidine nucleoside triphosphate -> 2,5-Diamino-6-(5-triphosphoryl-3,4-trihydroxy-2-oxopentyl)- amino-4-oxopyrimidine  (c org1)
   Genes: 6666666.58896.peg.4188_org1

30. 2-Amino-4-Hydroxy-6- (Erythro-1, 2, 3-Trihydroxypropyl) Dihydropteridine Triphosphate 7, 8-8, 9-Dihydrolase (r0708_org1)
   7,8-dihydroneopterin 3-triphosphate(4-) + H2O -> 2,5-Diamino-6-(5-triphosphoryl-3,4-trihydroxy-2-oxopentyl)- amino-4-oxopyrimidine  (c org1)
   Genes: 6666666.58896.peg.4188_org1

31. 4-amino-4-deoxychorismate synthase (ADCS_org2)
   chorismate + L-glutamine -> 4-amino-4-deoxychorismate + L-glutamate(1-)  (c org2)
   Genes: 644042.15.peg.1422_org2

32. dihydrofolate synthase (DHFS_org2)
   ATP + Dihydropteroate + L-glutamate(1-) -> ADP + 7,8-Dihydrofolate + H+ + phosphate  (c org2)
   Genes: (644042.15.peg.2741_org2 or 644042.15.peg.1993_org2) and (644042.15.peg.2741_org2 or 644042.15.peg.1993_org2)

33. dihydrofolate reductase (DHFOR2_org2)
   7,8-Dihydrofolate + NADP+ <-> Folate + NADPH  (c org2)
   Genes: 644042.15.peg.1614_org2 or 644042.15.peg.2343_org2

34. Dihydrofolate Reductase (DHFR_org2)
   7,8-Dihydrofolate + H+ + NADPH <-> NADP+ + 5,6,7,8-Tetrahydrofolate  (c org2)
   Genes: 644042.15.peg.1614_org2 or 644042.15.peg.2343_org2

35. TetrahydrofolateL-glutamate gamma-ligase (ADP-forming) (FPGS_tm_org2)
   ATP + L-glutamate(1-) + 5,6,7,8-Tetrahydrofolate -> ADP + H+ + phosphate + Tetrahydrofolyl-[Glu](2)  (c org2)
   Genes: (644042.15.peg.2741_org2 or 644042.15.peg.1993_org2) and (644042.15.peg.2741_org2 or 644042.15.peg.1993_org2)

36. Formate-Tetrahydrofolate Ligase (FTHFL_org2)
   ATP + Formate + 5,6,7,8-Tetrahydrofolate -> 10-Formyltetrahydrofolate + ADP + phosphate  (c org2)
   Genes: 644042.15.peg.1535_org2

37. Folylpolyglutamate Synthetase (10Fthf) (FPGS7_org2)
   10-Formyltetrahydrofolate + ATP + 4 L-glutamate(1-) -> 10-formyltetrahydrofolate-[Glu](5) + ADP + 3 H2O + H+ + phosphate  (c org2)
   Genes: (644042.15.peg.2741_org2 or 644042.15.peg.1993_org2) and (644042.15.peg.2741_org2 or 644042.15.peg.1993_org2)

38. Methenyltetrahydrofolate Cyclohydrolase (MTHFC_org2)
   H2O + 5,10-Methenyltetrahydrofolate <-> 10-Formyltetrahydrofolate + H+  (c org2)
   Genes: (644042.15.peg.1374_org2 and 644042.15.peg.1374_org2) or 644042.15.peg.1535_org2

39. alkaline phosphatase (Dihydroneopterin) (AKP1_org2)
   7,8-dihydroneopterin 3-triphosphate(4-) + 3 H2O -> Dihydroneopterin + 2 H+ + 3 phosphate  (c org2)

40. dihydroneopterin aldolase (DHNPA_org2)
   Dihydroneopterin -> 2-Amino-4-hydroxy-6-hydroxymethyl-7,8-dihydropteridine + glycolaldehyde  (c org2)
   Genes: 644042.15.peg.2744_org2

41. dihydropteroate synthase (DHPS_org2)
   2-Amino-4-hydroxy-6-hydroxymethyl-7,8-dihydropteridine + 4-Aminobenzoate -> Dihydropteroate + H2O  (c org2)
   Genes: 644042.15.peg.2739_org2

42. 2-amino-4-hydroxy-6-hydroxymethyldihydropteridine diphosphokinase (HPPK_org2)
   2-Amino-4-hydroxy-6-hydroxymethyl-7,8-dihydropteridine + ATP -> 2-Amino-4-hydroxy-6-hydroxymethyl-7,8-dihydropteridine diphosphate + AMP + H+  (c org2)
   Genes: 644042.15.peg.2743_org2

43. dihydropteroate synthase (FOLD3_org2)
   2-Amino-4-hydroxy-6-hydroxymethyl-7,8-dihydropteridine diphosphate + 4-Aminobenzoate -> Dihydropteroate + Diphosphate  (c org2)
   Genes: 644042.15.peg.2739_org2

44. 5-Formethyltetrahydrofolate Cyclo-Ligase (FTHFCL_org2)
   5-formyltetrahydrofolate(2-) + ATP -> ADP + 5,10-Methenyltetrahydrofolate + phosphate  (c org2)
   Genes: 644042.15.peg.1348_org2

45. Methylenetetrahydrofolate Dehydrogenase (NADP) (MTHFD_org2)
   5,10-Methylenetetrahydrofolate + NADP+ <-> 5,10-Methenyltetrahydrofolate + NADPH  (c org2)
   Genes: 644042.15.peg.1374_org2 and 644042.15.peg.1374_org2

46. methylenetetrahydrofolate reductase NADPH2 (METFR_org2)
   5-Methyltetrahydrofolate + NADP+ <-> 2 H+ + 5,10-Methylenetetrahydrofolate + NADPH  (c org2)
   Genes: 644042.15.peg.1177_org2

47. 5-Methyltetrahydrofolate:NAD+ Oxidoreductase / Ec:1.5.1.20 (r0792_org2)
   5-Methyltetrahydrofolate + NAD+ <-> 2 H+ + 5,10-Methylenetetrahydrofolate + NADH  (c org2)
   Genes: 644042.15.peg.1177_org2

48. GTP 7, 8-8, 9-Dihydrolase (r0120_org2)
   GTP + H2O -> Formamidopyrimidine nucleoside triphosphate  (c org2)
   Genes: 644042.15.peg.2742_org2

49. Formamidopyrimidine Nucleoside Triphosphate 7, 8-8, 9-Dihydrolase (r0775_org2)
   Formamidopyrimidine nucleoside triphosphate + H2O -> 2,5-Diaminopyrimidine nucleoside triphosphate + Formate + H+  (c org2)
   Genes: 644042.15.peg.2742_org2

50. GTP 7, 8-8, 9-Dihydrolase (r0777_org2)
   2,5-Diaminopyrimidine nucleoside triphosphate -> 2,5-Diamino-6-(5-triphosphoryl-3,4-trihydroxy-2-oxopentyl)- amino-4-oxopyrimidine  (c org2)
   Genes: 644042.15.peg.2742_org2

51. 2-Amino-4-Hydroxy-6- (Erythro-1, 2, 3-Trihydroxypropyl) Dihydropteridine Triphosphate 7, 8-8, 9-Dihydrolase (r0708_org2)
   7,8-dihydroneopterin 3-triphosphate(4-) + H2O -> 2,5-Diamino-6-(5-triphosphoryl-3,4-trihydroxy-2-oxopentyl)- amino-4-oxopyrimidine  (c org2)
   Genes: 644042.15.peg.2742_org2